Cardiolipin Biosynthesis CL(i-14:0/i-14:0/i-19:0/i-13:0) (SMP0062532, PW063484)

Organism: Homo sapiens
Category: Disease

Summary:
Cardiolipin (CL) is an important component of the inner mitochondrial membrane where it constitutes about 20% of the total lipid composition. It is essential for the optimal function of numerous enzymes that are involved in mitochondrial energy metabolism. (Wikipedia) Cardiolipin biosynthesis occurs mainly in the mitochondria, but there also exists an alternative synthesis route for CDP-diacylglycerol that takes place in the endoplasmic reticulum. This second route may supplement this pathway. All membrane-localized enzymes are coloured dark green in the image. First, dihydroxyacetone phosphate (or glycerone phosphate) from glycolysis is used by the cytosolic enzyme glycerol-3-phosphate dehydrogenase [NAD(+)] to synthesize sn-glycerol 3-phosphate. Second, the mitochondrial outer membrane enzyme glycerol-3-phosphate acyltransferase esterifies an acyl-group to the sn-1 position of sn-glycerol 3-phosphate to form 1-acyl-sn-glycerol 3-phosphate (lysophosphatidic acid or LPA). Third, the enzyme 1-acyl-sn-glycerol-3-phosphate acyltransferase converts LPA into phosphatidic acid (PA or 1,2-diacyl-sn-glycerol 3-phosphate) by esterifying an acyl-group to the sn-2 position of the glycerol backbone. PA is then transferred to the inner mitochondrial membrane to continue cardiolipin synthesis. Fourth, magnesium-dependent phosphatidate cytidylyltransferase catalyzes the conversion of PA into CDP-diacylglycerol. Fifth, CDP-diacylglycerol--glycerol-3-phosphate 3-phosphatidyltransferase synthesizes phosphatidylglycerophosphate (PGP). Sixth, phosphatidylglycerophosphatase and protein-tyrosine phosphatase dephosphorylates PGP to form phosphatidylglycerol (PG). Last, cardiolipin synthase catalyzes the synthesis of cardiolipin by transferring a phosphatidyl group from a second CDP-diacylglycerol to PG. It requires a divalent metal cation cofactor. Newly synthesized cardiolipins undergo remodeling, a process carried out by the enzyme tafazzin. A mutated tafazzin gene disrupts this post-synthetic remodeling and causes Barth syndrome (BTHS), an X-linked human disease (PMID: 16973164). BTHS patients seem to lack acyl specificity and consequently, many potential cardiolipin species can exist (PMID: 16226238).

Reactions and transport:
1. NADH + Dihydroxyacetone phosphate + Hydrogen Ion => NAD + Glycerol 3-phosphate; enzyme: Glycerol-3-phosphate dehydrogenase [NAD(+)], cytoplasmic (GPD1)
2. Isotetradecanoyl-CoA + Glycerol 3-phosphate => Coenzyme A + LPA(i-14:0/0:0); enzyme: Glycerol-3-phosphate acyltransferase 1, mitochondrial (GPAM)
3. LPA(i-14:0/0:0) + Isotetradecanoyl-CoA => Coenzyme A + PA(i-14:0/i-14:0); enzyme: 1-acyl-sn-glycerol-3-phosphate acyltransferase epsilon (AGPAT5)
4. PA(i-14:0/i-14:0) + Cytidine triphosphate => CDP-DG(i-14:0/i-14:0) + Pyrophosphate; enzyme: Phosphatidate cytidylyltransferase 2 (CDS2); EC 2.7.7.41
5. CDP-DG(i-14:0/i-14:0) + Glycerol 3-phosphate => Cytidine monophosphate + PGP(i-14:0/i-14:0); enzyme: CDP-diacylglycerol--glycerol-3-phosphate 3-phosphatidyltransferase, mitochondrial (PGS1); EC 2.7.8.5
6. PGP(i-14:0/i-14:0) + Water => PG(i-14:0/i-14:0) + Phosphate; enzyme: Phosphatidylglycerophosphatase and protein-tyrosine phosphatase 1 (PTPMT1)
7. PG(i-14:0/i-14:0) + CDP-DG(i-19:0/i-13:0) => Cytidine monophosphate + CL(i-14:0/i-14:0/i-19:0/i-13:0); enzyme: Cardiolipin synthase (CRLS1)

Linked pathways:
Glycolysis via Dihydroxyacetone phosphate

Proteins:
Phosphatidate cytidylyltransferase 2 (CDS2, O95674); Cardiolipin synthase (CRLS1, Q9UJA2); CDP-diacylglycerol--glycerol-3-phosphate 3-phosphatidyltransferase, mitochondrial (PGS1, Q32NB8); Glycerol-3-phosphate acyltransferase 1, mitochondrial (GPAM, Q9HCL2); Glycerol-3-phosphate dehydrogenase [NAD(+)], cytoplasmic (GPD1, P21695); Phosphatidylglycerophosphatase and protein-tyrosine phosphatase 1 (PTPMT1, Q8WUK0); 1-acyl-sn-glycerol-3-phosphate acyltransferase epsilon (AGPAT5, Q9NUQ2)

Metabolites:
CDP-DG(i-14:0/i-14:0); CDP-DG(i-19:0/i-13:0); CL(i-14:0/i-14:0/i-19:0/i-13:0); Coenzyme A; Cytidine monophosphate; Cytidine triphosphate; Dihydroxyacetone phosphate; Glycerol 3-phosphate; Hydrogen Ion; Isotetradecanoyl-CoA; LPA(i-14:0/0:0); NAD; NADH; PA(i-14:0/i-14:0); PG(i-14:0/i-14:0); PGP(i-14:0/i-14:0); Phosphate; Pyrophosphate; Water

References:
PMID 16678169, PMID 21173190, PMID 22409430, PMID 18238778, PMID 16460752, PMID 24549054, PMID 7772607, PMID 14702039, PMID 17974005